One subsystem of bin21.fa_assembly.RAST.mdl (vicru93/Community-scale-metabolic-modelling-in-AD), a genome-scale metabolic model of an organism or community that the file does not name: 8 reactions and 2 genes.
The model file names no subsystems; reactions are grouped by the subsystem or pathway that their identifiers have in BiGG, VMH, KEGG or MetaCyc, so a group may be only a fragment of its pathway.

reaction | equation | compartment | EC | gene rule | PMID
Octanoyl-CoA:oxygen 2-oxidoreductase | FAD + H+ + Octanoyl-CoA <-> FADH2 + (2E)-Octenoyl-CoA | cytosol | 1.3.3.6, 1.3.99.13, 1.3.99.3, 1.3.99.- | bin21.fa_assembly.RAST.CDS.1947_mRNA and bin21.fa_assembly.RAST.CDS.1947 | -
Lauroyl-CoA:(acceptor) 2,3-oxidoreductase | FAD + H+ + Lauroyl-CoA <-> FADH2 + (2E)-Dodecenoyl-CoA | cytosol | 1.3.3.6, 1.3.99.13, 1.3.99.3, 1.3.99.- | bin21.fa_assembly.RAST.CDS.1947_mRNA and bin21.fa_assembly.RAST.CDS.1947 | -
Decanoyl-CoA:(acceptor) 2,3-oxidoreductase | FAD + H+ + Decanoyl-CoA <-> FADH2 + (2E)-Decenoyl-CoA | cytosol | 1.3.3.6, 1.3.99.13, 1.3.99.3, 1.3.99.- | bin21.fa_assembly.RAST.CDS.1947_mRNA and bin21.fa_assembly.RAST.CDS.1947 | -
Glutaryl-CoA:(acceptor) 2,3-oxidoreductase (decarboxylating) | FAD + H+ + Glutaryl-CoA -> CO2 + Crotonyl-CoA + FADH2 | cytosol | 1.3.99.7 | bin21.fa_assembly.RAST.CDS.1947_mRNA and bin21.fa_assembly.RAST.CDS.1947 | -
Butanoyl-CoA:oxygen 2-oxidoreductase | Crotonyl-CoA + FADH2 -> FAD + H+ + Butyryl-CoA | cytosol | 1.3.99.3, 1.3.99.2, 1.3.3.6, 1.3.8.1, 1.3.99.- | bin21.fa_assembly.RAST.CDS.1947_mRNA and bin21.fa_assembly.RAST.CDS.1947 | -
Tetradecanoyl-CoA:(acceptor) 2,3-oxidoreductase | FAD + H+ + Myristoyl-CoA <-> FADH2 + (2E)-Tetradecenoyl-CoA | cytosol | 1.3.3.6, 1.3.99.13, 1.3.99.3, 1.3.99.- | bin21.fa_assembly.RAST.CDS.1947_mRNA and bin21.fa_assembly.RAST.CDS.1947 | -
Palmitoyl-CoA:oxygen 2-oxidoreductase | FAD + H+ + Palmitoyl-CoA <-> FADH2 + (2E)-Hexadecenoyl-CoA | cytosol | 1.3.8.9, 1.3.99.3, 1.3.3.6, 1.3.99.13, 1.3.99.- | bin21.fa_assembly.RAST.CDS.1947_mRNA and bin21.fa_assembly.RAST.CDS.1947 | -
Hexanoyl-CoA:(acceptor) 2,3-oxidoreductase | FAD + H+ + Hexanoyl-CoA <-> FADH2 + (2E)-Hexenoyl-CoA | cytosol | 1.3.99.3, 1.3.3.6, 1.3.8.1, 1.3.99.13, 1.3.99.- | bin21.fa_assembly.RAST.CDS.1947_mRNA and bin21.fa_assembly.RAST.CDS.1947 | -

Subsystem: Fatty Acid Degradation